One subsystem of SRR9222088.asm1 (Gibbons-Lab/2021_microbiome_course_data), a genome-scale metabolic model of an organism or community that the file does not name: 18 reactions and 10 genes.
The model file names no subsystems; reactions are grouped by the subsystem or pathway that their identifiers have in BiGG, VMH, KEGG or MetaCyc, so a group may be only a fragment of its pathway.

- Ampicillin [cytosol] + H+ [periplasm] → Ampicillin [extracellular space] + H+ [cytosol]. Ampicilin  transport out via proton antiport TtgABC system  cytoplasmexternal, encoded by (k141_156_2 and k141_156_3 and k141_156_4) or (k141_94_68 and k141_94_69 and k141_94_70).
- Ampicillin [periplasm] + H+ [periplasm] → Ampicillin [extracellular space] + H+ [cytosol]. Ampicilin  transport out via proton antiport TtgABC system  periplasmexternal, encoded by (k141_156_2 and k141_156_3 and k141_156_4) or (k141_94_68 and k141_94_69 and k141_94_70).
- Chloramphenicol [cytosol] + H+ [periplasm] → Chloramphenicol [extracellular space] + H+ [cytosol]. Chloramphenicol extrusion, encoded by (k141_156_2 and k141_156_3 and k141_156_4) or (k141_94_68 and k141_94_69 and k141_94_70).
- ATP [cytosol] + Chloramphenicol [cytosol] + H2O [cytosol] → ADP [cytosol] + Chloramphenicol [extracellular space] + H+ [cytosol] + Phosphate [cytosol]. Chloramphenicol extrusion via ABC system, encoded by k141_190_23.
- Formaldehyde [cytosol] + H+ [periplasm] → Formaldehyde [extracellular space] + H+ [cytosol]. Formaldehyde extrusion pump, encoded by k141_119_6 and k141_156_2.
- Formaldehyde [cytosol] + H+ [periplasm] → Formaldehyde [periplasm] + H+ [cytosol]. Formaldehyde extrusion  pp, encoded by k141_153_23.
- H+ [periplasm] + Indole [cytosol] → H+ [cytosol] + Indole [extracellular space]. Indole transport out via proton antiport  cytosolexternal, encoded by (k141_156_2 and k141_156_3 and k141_156_4) or (k141_94_68 and k141_94_69 and k141_94_70).
- H+ [periplasm] + Indole [periplasm] → H+ [cytosol] + Indole [extracellular space]. Indole transport out via proton antiport  periplasmexternal, encoded by (k141_156_2 and k141_156_3 and k141_156_4) or (k141_94_68 and k141_94_69 and k141_94_70).
- H+ [periplasm] + M-Xylene [cytosol] → H+ [cytosol] + M-Xylene [extracellular space]. M xylene  transport out via proton antiport  cytosolexternal, encoded by (k141_156_2 and k141_156_3 and k141_156_4) or (k141_94_68 and k141_94_69 and k141_94_70).
- H+ [periplasm] + M-Xylene [periplasm] → H+ [cytosol] + M-Xylene [extracellular space]. M xylene transport out via proton antiport  periplasmexternal, encoded by (k141_156_2 and k141_156_3 and k141_156_4) or (k141_94_68 and k141_94_69 and k141_94_70).
- ATP [cytosol] + H2O [cytosol] + Phenylethyl alcohol [cytosol] → ADP [cytosol] + H+ [cytosol] + Phenylethyl alcohol [extracellular space] + Phosphate [cytosol]. Phenylethanol extrusiont via ABC system, encoded by k141_190_23.
- H+ [periplasm] + P-methyltoluene [cytosol] → H+ [cytosol] + P-methyltoluene [extracellular space]. P xylene  transport out via proton antiport  cytosolexternal, encoded by (k141_156_2 and k141_156_3 and k141_156_4) or (k141_94_68 and k141_94_69 and k141_94_70).
- H+ [periplasm] + P-methyltoluene [periplasm] → H+ [cytosol] + P-methyltoluene [extracellular space]. P xylene transport out via proton antiport  periplasmexternal, encoded by (k141_156_2 and k141_156_3 and k141_156_4) or (k141_94_68 and k141_94_69 and k141_94_70).
- H+ [periplasm] + Toluene [cytosol] → H+ [cytosol] + Toluene [extracellular space]. Toluene  transport out via proton antiport  cytosolexternal, encoded by (k141_156_2 and k141_156_3 and k141_156_4) or (k141_94_68 and k141_94_69 and k141_94_70).
- H+ [periplasm] + Toluene [cytosol] → H+ [cytosol] + Toluene [periplasm]. Toluene  transport out via proton antiport  cytosolperiplasm, encoded by k141_94_45.
- H+ [periplasm] + Toluene [periplasm] → H+ [cytosol] + Toluene [extracellular space]. Toluene transport out via proton antiport  periplasmexternal, encoded by (k141_156_2 and k141_156_3 and k141_156_4) or (k141_94_68 and k141_94_69 and k141_94_70).
- H+ [periplasm] + Tetracycline [cytosol] → H+ [cytosol] + Tetracycline [extracellular space]. Tetracycline transport via TtgABC  system, encoded by (k141_156_2 and k141_156_3 and k141_156_4) or (k141_94_68 and k141_94_69 and k141_94_70).
- H+ [periplasm] + Tetracycline [cytosol] → H+ [cytosol] + Tetracycline [periplasm]. Tetracycline Efflux  MSF, encoded by k141_94_45.

Genes: k141_156_2, k141_156_3, k141_156_4, k141_94_68, k141_94_69, k141_94_70, k141_190_23, k141_119_6, k141_153_23, k141_94_45

Subsystem: Transport, solvent extrusion